AGORA2 Streptococcus mutans 5DC8: Sphingolipid metabolism
Organism: Streptococcus mutans 5DC8
3 reactions and 1 gene.

1. N-Acetyl-D-galactosaminyl-(N-acetylneuraminyl)-D-galactosyl-D-glucosylceramide Hydrolase
   N-Acetyl-D-galactosaminyl-1,4-beta-N-acetylneuraminyl-2,3-alpha-D- galactosyl-1,4-beta-D-glucosylceramide + H2O <-> N-acetylneuraminate + GA2  (cytosol)
   Genes: D816_RS05395

2. (N-Acetylneuraminyl)-D-galactosyl-D-glucosylceramide hydrolase
   beta-D-Galactosyl-1,4-beta-D-glucosylceramide + N-acetylneuraminate <-> alpha-N-acetylneuraminosyl-(2->3)-beta-D-galactosyl-(1->4)-beta-D-glucosylceramide(1-) + H2O  (cytosol)
   Genes: D816_RS05395

3. Sialidase, Cytosol (Neu2)
   N-acetylneuraminosyl-D-galactosyl-N-acetyl-D-galactosaminyl-(N-acetylneuraminosyl)-D-galactosyl-D-glucosylceramide dianion + H2O -> N-acetylneuraminate + ganglioside GM1  (cytosol)
   Genes: D816_RS05395